pyridoxal 5'-phosphate biosynthesis I in Isoalcanivorax pacificus
Subsystem of Alcanivorax-pacificus (paromita98/RECONSTRUCTION-OF-GENOME-SCALE-METABOLIC-MODEL), a genome-scale metabolic model of Isoalcanivorax pacificus. It holds 13 reactions and 8 genes.

reaction | equation | compartment | EC | gene rule | PMID
Pyridoxamine-5'-phosphate:oxygen oxidoreductase (deaminating) | H2O + O2 + Pyridoxamine phosphate → NH3 + H2O2 + Pyridoxal phosphate | cytosol | 1.4.3.5 | - | -
pyridoxine 5'-phosphate oxidase (anaerboic | NAD + Pyridoxine phosphate ⇌ H+ + NADH + Pyridoxal phosphate | cytosol | 1.4.3.5 | - | -
Pyridoxamine:oxygen oxidoreductase (deaminating) | H2O + O2 + PM → NH3 + H2O2 + Pyridoxal | cytosol | 1.4.3.5 | - | -
Pyridoxine:oxygen oxidoreductase (deaminating) | O2 + Pyridoxol → H2O2 + Pyridoxal | cytosol | 1.1.3.12 | NZ_CP004387_1_2574997_2573390 or NZ_CP004387_1_913642_912062 | -
D-erythrose 4-phosphate:NAD+ oxidoreductase | H2O + NAD + D-Erythrose4-phosphate ⇌ 2 H+ + NADH + 4-Phosphoerythronate | cytosol | 1.2.1.72 | NZ_CP004387_1_178389_179399 | -
4-phospho-D-erythronate:NAD+ 2-oxidoreductase | NAD + 4-Phosphoerythronate ⇌ H+ + NADH + 2-Oxo-3-hydroxy-4-phosphobutanoate | cytosol | 1.1.1.290 | NZ_CP004387_1_1668002_1669099 | -
O-Phospho-4-hydroxy-L-threonine:2-oxoglutarate aminotransferase | 2-Oxoglutarate + 4-(Phosphonooxy)-threonine ⇌ L-Glutamate + 2-Oxo-3-hydroxy-4-phosphobutanoate | cytosol | 2.6.1.52 | NZ_CP004387_1_2385288_2384218 | -
3-Phosphoserine:2-oxoglutarate aminotransferase | 2-Oxoglutarate + phosphoserine ⇌ L-Glutamate + 3-Phosphonooxypyruvate | cytosol | 2.6.1.52 | NZ_CP004387_1_2385288_2384218 | -
1-Deoxy-D-xylulose-5-phosphate pyruvate-lyase (carboxylating) | H+ + Pyruvate + Glyceraldehyde3-phosphate → CO2 + 1-deoxy-D-xylulose5-phosphate | cytosol | 2.2.1.7, 4.1.3.37 | NZ_CP004387_1_3491152_3493035 | -
pyridoxine 5'-phosphate synthase | 1-deoxy-D-xylulose5-phosphate + 3-Amino-2-oxopropyl phosphate → 2 H2O + Phosphate + H+ + Pyridoxine phosphate | cytosol | 2.6.99.2 | NZ_CP004387_1_2816192_2815479 | -
Pyridoxine 5-phosphate:oxygen oxidoreductase (deaminating) | O2 + Pyridoxine phosphate → H2O2 + Pyridoxal phosphate | cytosol | 1.4.3.5 | - | -
NAD-dependent threonine 4-phosphate dehydrogenase | NAD + 4-(Phosphonooxy)-threonine ⇌ H+ + NADH + 2-Amino-3-oxo-4-phosphonooxybutyrate | cytosol | 1.1.1.262 | NZ_CP004387_1_3346049_3347002 | -
4-(phosphonooxy)threonine:NAD oxidoreductase | NAD + 4-(Phosphonooxy)-threonine → CO2 + NADH + 3-Amino-2-oxopropyl phosphate | cytosol | 1.1.1.262 | NZ_CP004387_1_3346049_3347002 | -